RECON1_biomass (MarindeMasLab/22123-computational-precision-medicine-course): Valine, leucine, and isoleucine metabolism
Organism: Homo sapiens
30 reactions and 29 genes.
The model file names no subsystems; reactions are grouped by the subsystem or pathway that their identifiers have in BiGG, VMH, KEGG or MetaCyc, so a group may be only a fragment of its pathway.

1. Isoleucine transaminase, EC 2.6.1.42
   2-Oxoglutarate + L-Isoleucine <=> (S)-3-Methyl-2-oxopentanoate + L-Glutamate  (cytosol)
   Genes: BCAT1
   Rhea 24803, 24802; KEGG R02199; MetaNetX MNXR96228

2. Leucine transaminase, EC 2.6.1.42, 2.6.1.6, 2.6.1.67
   2-Oxoglutarate + L-Leucine <=> 4-Methyl-2-oxopentanoate + L-Glutamate  (cytosol)
   Genes: BCAT1
   Rhea 18323, 18324; KEGG R01090; MetaNetX MNXR96229

3. Valine transaminase, EC 2.6.1.42, 2.6.1.6
   2-Oxoglutarate + L-Valine <=> 3-Methyl-2-oxobutanoate + L-Glutamate  (cytosol)
   Genes: BCAT1
   Rhea 24813, 24816; KEGG R01214; MetaNetX MNXR96230

4. Methylmalonyl-CoA decarboxylase, peroxisomal, EC 4.1.1.9, 4.1.1.41
   H+ + (S)-Methylmalonyl-CoA => CO2 + Propanoyl-CoA  (peroxisome/glyoxysome)
   Genes: MLYCD
   Rhea 21398, 21397; KEGG R00923; MetaNetX MNXR101656

5. L-threonine deaminase, EC 4.3.1.19
   L-Threonine => 2-Oxobutanoate + Ammonium  (cytosol)
   Genes: SDS
   Rhea 22108, 22111; KEGG R00996; MetaNetX MNXR104714

6. L-3-aminoisobutyrate transaminase, mitochondrial, EC 2.6.1.40
   2-Methyl-3-oxopropanoate + L-Glutamate <=> L-3-Amino-isobutanoate + 2-Oxoglutarate  (mitochondria)
   Genes: ABAT or ABAT
   MetaNetX MNXR94851

7. Isoleucine transaminase  mitochondrial, EC 2.6.1.42
   2-Oxoglutarate + L-Isoleucine <=> (S)-3-Methyl-2-oxopentanoate + L-Glutamate  (mitochondria)
   Genes: BCAT2
   Rhea 24803, 24802; KEGG R02199; MetaNetX MNXR96228

8. 2-oxoisovalerate dehydrogenase (acylating; 3-methyl-2-oxopentanoate), mitochondrial, EC 1.2.1.25
   (S)-3-Methyl-2-oxopentanoate + CoA + NAD+ => 2-Methylbutanoyl-CoA + CO2 + NADH  (mitochondria)
   Genes: ((BCKDHA and BCKDHB) and DLD and DBT) or ((BCKDHB and BCKDHA) and DLD and DBT)
   Rhea 30907, 30908; MetaNetX MNXR102174

9. 2-methylacyl-coa dehydrogenase, trans-2-Methylbut-2-enoyl-CoA forming, EC 1.3.99.3
   2-Methylbutanoyl-CoA + FAD => Trans-2-Methylbut-2-enoyl-CoA + FADH2  (mitochondria)
   Genes: ACADSB or ACADM
   Rhea 43780, 43781; MetaNetX MNXR95306

10. Enoyl-coa hydratase, 3-Hydroxy-2-methylbutyryl-CoA forming, EC 4.2.1.17
   Trans-2-Methylbut-2-enoyl-CoA + H2O <=> (S)-3-Hydroxy-2-methylbutyryl-CoA  (mitochondria)
   Genes: ECHS1 or (HADHB and HADHA)
   Rhea 31120, 31122; KEGG R04204; MetaNetX MNXR97894

11. (2S,3S)-3-hydroxy-2-methylbutanoyl-CoA:NAD+ oxidoreductase, EC 1.1.1.35, 1.1.1.178
   (S)-3-Hydroxy-2-methylbutyryl-CoA + NAD+ <=> 2-Methyl-3-acetoacetyl-CoA + H+ + NADH  (mitochondria)
   Genes: HSD17B10
   Rhea 13281, 13284; KEGG R04203; MetaNetX MNXR100550

12. Acetyl-CoA C-acyltransferase, EC 2.3.1.9, 2.3.1.16
   2-Methyl-3-acetoacetyl-CoA + CoA <=> Acetyl-CoA + Propanoyl-CoA  (mitochondria)
   Genes: ACAT1
   Rhea 30719, 30720; KEGG R00927; MetaNetX MNXR95195

13. Propionyl-CoA carboxylase, mitochondrial, EC 6.4.1.3
   ATP + Bicarbonate + Propanoyl-CoA => ADP + H+ + (S)-Methylmalonyl-CoA + Phosphate  (mitochondria)
   Genes: PCCA and PCCB
   Rhea 23721, 23723; KEGG R01859; MetaNetX MNXR103100

14. Methylmalonyl-CoA decarboxylase, mitochondrial, EC 4.1.1.9, 4.1.1.41
   H+ + (S)-Methylmalonyl-CoA => CO2 + Propanoyl-CoA  (mitochondria)
   Genes: MLYCD
   Rhea 21398, 21397; KEGG R00923; MetaNetX MNXR101656

15. Methylmalonyl-CoA epimerase/racemase, EC 5.1.99.1
   (R)-Methylmalonyl-CoA <=> (S)-Methylmalonyl-CoA  (mitochondria)
   Genes: MCEE
   Rhea 20556, 20555; KEGG R02765; MetaNetX MNXR101657

16. Leucine transaminase  mitochondrial, EC 2.6.1.42, 2.6.1.6, 2.6.1.67
   2-Oxoglutarate + L-Leucine <=> 4-Methyl-2-oxopentanoate + L-Glutamate  (mitochondria)
   Genes: BCAT2
   Rhea 18323, 18324; KEGG R01090; MetaNetX MNXR96229

17. 2-oxoisovalerate dehydrogenase (acylating; 4-methyl-2-oxopentaoate), mitochondrial, EC 1.2.1.25
   4-Methyl-2-oxopentanoate + CoA + NAD+ => CO2 + Isovaleryl-CoA + NADH  (mitochondria)
   Genes: (DBT and DLD and (BCKDHB and BCKDHA)) or (DBT and DLD and (BCKDHB and BCKDHA))
   Rhea 25179, 25180; KEGG R01651; MetaNetX MNXR102172

18. Isovaleryl-coa dehydrogenase, EC 1.3.99.10, 1.3.8.7, 1.3.8.4
   FAD + Isovaleryl-CoA => 3-Methylbut-2-enoyl-CoA + FADH2  (mitochondria)
   Genes: IVD
   Rhea 12277, 31063; KEGG R04095; MetaNetX MNXR95318

19. Methylcrotonoyl-CoA carboxylase, mitochondrial, EC 6.4.1.4
   3-Methylbut-2-enoyl-CoA + ATP + Bicarbonate <=> 3-Methylglutaconyl-CoA + ADP + H+ + Phosphate  (mitochondria)
   Genes: MCCC1 and MCCC2
   KEGG R04138; MetaNetX MNXR101411

20. Methylglutaconyl-coa hydratase, EC 4.2.1.18
   3-Methylglutaconyl-CoA + H2O <=> Hydroxymethylglutaryl CoA  (mitochondria)
   Genes: AUH
   MetaNetX MNXR101513

21. Valine transaminase  mitochondiral, EC 2.6.1.42, 2.6.1.6
   2-Oxoglutarate + L-Valine <=> 3-Methyl-2-oxobutanoate + L-Glutamate  (mitochondria)
   Genes: BCAT2
   Rhea 24813, 24816; KEGG R01214; MetaNetX MNXR96230

22. 2-oxoisovalerate dehydrogenase (acylating; 3-methyl-2-oxobutanoate), mitochondrial, EC 1.2.1.25
   3-Methyl-2-oxobutanoate + CoA + NAD+ => CO2 + Isobutyryl-CoA + NADH  (mitochondria)
   Genes: ((BCKDHB and BCKDHA) and DLD and DBT) or ((BCKDHB and BCKDHA) and DLD and DBT)
   Rhea 13997, 13999; KEGG R01210; MetaNetX MNXR102173

23. 2-methylacyl-coa dehydrogenase, 2-Methylprop-2-enoyl-CoA forming, EC 1.3.99.3
   FAD + Isobutyryl-CoA => 2-Methylprop-2-enoyl-CoA + FADH2  (mitochondria)
   Genes: ACAD8 or ACADM
   Rhea 31102, 44180; MetaNetX MNXR95319

24. Enoyl-coa hydratase, 3-Hydroxyisobutyryl-CoA forming, EC 4.2.1.17
   2-Methylprop-2-enoyl-CoA + H2O <=> (S)-3-Hydroxyisobutyryl-CoA  (mitochondria)
   Genes: ECHS1 or (HADHA and HADHB)
   Rhea 31178, 31177; KEGG R04224; MetaNetX MNXR138263

25. 3-hydroxyisobutyryl-CoA hydrolase, mitochondrial, EC 3.1.2.4
   (S)-3-Hydroxyisobutyryl-CoA + H2O => 3-Hydroxy-2-methylpropanoate + CoA + H+  (mitochondria)
   MetaNetX MNXR137943

26. 3-hydroxyisobutyrate dehydrogenase, mitochondrial, EC 1.1.1.31
   3-Hydroxy-2-methylpropanoate + NAD+ <=> 2-Methyl-3-oxopropanoate + H+ + NADH  (mitochondria)
   Genes: HIBADH
   Rhea 17684, 17681; KEGG R02047; MetaNetX MNXR100634

27. Methylmalonate-semialdehyde dehydrogenase, EC 1.2.1.27
   2-Methyl-3-oxopropanoate + CoA + NAD+ => CO2 + NADH + Propanoyl-CoA  (mitochondria)
   Genes: ALDH6A1
   KEGG R00922; MetaNetX MNXR101662

28. Malonate-semialdehyde dehydrogenase (acetylating), mitochondrial, EC 1.2.1.18
   2-Methyl-3-oxopropanoate + CoA + NAD+ => H+ + (R)-Methylmalonyl-CoA + NADH  (mitochondria)
   MetaNetX MNXR101668

29. Methylmalonyl-CoA mutase, EC 5.4.99.2
   (R)-Methylmalonyl-CoA <=> Succinyl-CoA  (mitochondria)
   Genes: MMUT
   Rhea 22891, 22888; KEGG R00833; MetaNetX MNXR101661

30. 3-oxoacid CoA-transferase, EC 2.8.3.5
   Acetoacetate + Succinyl-CoA <=> Acetoacetyl-CoA + Succinate  (mitochondria)
   Genes: OXCT2 or OXCT1
   Rhea 25481, 25483; KEGG R00410; MetaNetX MNXR102148

Genes: ABAT, ACAT1, IVD, ACAD8, ACADM, ACADSB, ECHS1, HADHA, HADHB, HIBADH, HSD17B10, BCAT1, BCAT2, AUH, MCCC1, MCCC2, MLYCD, MCEE, MMUT, ALDH6A1, OXCT2, OXCT1, DBT, DLD, BCKDHB, BCKDHA, PCCA, PCCB, SDS